Organism: Homo sapiens
Category: Metabolic

Reactions and transport
1. NADH + Dihydroxyacetone phosphate + Hydrogen Ion => NAD + Glycerol 3-phosphate; enzyme: Glycerol-3-phosphate dehydrogenase [NAD(+)], cytoplasmic (GPD1)
2. Docosanoyl-CoA + Glycerol 3-phosphate => Coenzyme A + LPA(22:0/0:0); enzyme: Glycerol-3-phosphate acyltransferase 1, mitochondrial (GPAM)
3. Isoheneicosanoyl-CoA + LPA(22:0/0:0) => Coenzyme A + PA(22:0/i-21:0); enzyme: 1-acyl-sn-glycerol-3-phosphate acyltransferase alpha (AGPAT1)
4. Water + PA(22:0/i-21:0) => DG(22:0/i-21:0/0:0) + Phosphate; enzyme: Phosphatidate phosphatase LPIN1 (LPIN1)
5. DG(22:0/i-21:0/0:0) + Isodocosanoyl-CoA => Coenzyme A + TG(22:0/i-21:0/i-22:0); enzyme: Diacylglycerol O-acyltransferase 1 (DGAT1)

Linked pathways
Glycolysis via Dihydroxyacetone phosphate

Proteins
Glycerol-3-phosphate acyltransferase 1, mitochondrial (GPAM, Q9HCL2); Glycerol-3-phosphate dehydrogenase [NAD(+)], cytoplasmic (GPD1, P21695); 1-acyl-sn-glycerol-3-phosphate acyltransferase alpha (AGPAT1, Q99943); Diacylglycerol O-acyltransferase 1 (DGAT1, O75907); Phosphatidate phosphatase LPIN1 (LPIN1, Q14693)

Metabolites
Coenzyme A; DG(22:0/i-21:0/0:0); Dihydroxyacetone phosphate; Docosanoyl-CoA; Glycerol 3-phosphate; Hydrogen Ion; Isodocosanoyl-CoA; Isoheneicosanoyl-CoA; LPA(22:0/0:0); NAD; NADH; PA(22:0/i-21:0); Phosphate; TG(22:0/i-21:0/i-22:0); Water

Summary
A triglyceride (TG, triacylglycerol, TAG, or triacylglyceride) is an ester derived from glycerol and three fatty acids. Triglycerides are the main constituents of body fat in humans and other animals, as well as vegetable fat. They are also present in the blood to enable the bidirectional transference of adipose fat and blood glucose from the liver, and are a major component of human skin oils. (Wikipedia) De novo biosynthesis of triglycerides is also known as the phosphatidic acid pathway, and it is mainly associated with the liver and adipose tissue. All membrane-localized enzymes are coloured dark green in the image. First, dihydroxyacetone phosphate (or glycerone phosphate) from glycolysis is used by the cytosolic enzyme glycerol-3-phosphate dehydrogenase [NAD(+)] to synthesize sn-glycerol 3-phosphate. Second, the mitochondrial outer membrane enzyme glycerol-3-phosphate acyltransferase esterifies an acyl-group to the sn-1 position of sn-glycerol 3-phosphate to form 1-acyl-sn-glycerol 3-phosphate (lysophosphatidic acid or LPA). The next three steps are localized to the endoplasmic reticulum membrane. The enzyme 1-acyl-sn-glycerol-3-phosphate acyltransferase converts LPA into phosphatidic acid (1,2-diacyl-sn-glycerol 3-phosphate) by esterifying an acyl-group to the sn-2 position of the glycerol backbone. Next, magnesium-dependent phosphatidate phosphatase catalyzes the conversion of phosphatidic acid into diacylglycerol. Last, the enzyme diacylglycerol O-acyltransferase synthesizes triacylglycerol from diacylglycerol and a fatty acyl-CoA.

References
PMID 18238778, PMID 21873652, PMID 16214399, PMID 8944226, PMID 24549054, PMID 7772607, PMID 14702039, PMID 17974005

Pathway: De Novo Triacylglycerol Biosynthesis TG(22:0/i-21:0/i-22:0) (SMP0036767, PW037669)